# Biosynthesis of secondary metabolites - Yersinia pestis A1122 (part 3 of 3)
KEGG pathway ypt01110
Organism: Yersinia pestis A1122 (Prokaryotes > Bacteria > Enterobacteria > Yersinia)
Derived from the reference map by orthology, which does not show that the pathway is active here.

## Further reactions
  Phosphatidylserine <=> Phosphatidylethanolamine. Phosphatidylserine <=> Phosphatidylethanolamine + CO2 (R02055, EC 4.1.1.65). Catalysed by phosphatidylserine decarboxylase: psd (A1122_03310).
  Phosphatidate <=> CDP-diacylglycerol. CTP + Phosphatidate <=> Diphosphate + CDP-diacylglycerol (R01799, EC 2.7.7.41). Catalysed by phosphatidate cytidylyltransferase: A1122_11345, cdsA (A1122_20770).
  Phosphatidate <=> 1-Acyl-sn-glycerol 3-phosphate. Phosphatidate + CoA <=> 1-Acyl-sn-glycerol 3-phosphate + Acyl-CoA (R02241, EC 2.3.1.51). Catalysed by 1-acyl-sn-glycerol-3-phosphate acyltransferase: A1122_01705.
  1,2-Diacyl-sn-glycerol <=> Phosphatidate. ATP + 1,2-Diacyl-sn-glycerol <=> ADP + Phosphatidate (R02240, EC 2.7.1.107). Catalysed by diacylglycerol kinase (ATP): A1122_03570.
  Phosphatidylcholine <=> (9Z,12Z,15Z)-Octadecatrienoic acid. Phosphatidylcholine + H2O <=> 1-Acyl-sn-glycero-3-phosphocholine + (9Z,12Z,15Z)-Octadecatrienoic acid (R07859, EC 3.1.1.4). Catalysed by phospholipase A1/A2: A1122_06670.
  Phosphatidylcholine <=> (9Z,12Z,15Z)-Octadecatrienoic acid. Phosphatidylcholine + H2O <=> 2-Acyl-sn-glycero-3-phosphocholine + (9Z,12Z,15Z)-Octadecatrienoic acid (R07860, EC 3.1.1.32). Catalysed by phospholipase A1/A2: A1122_06670.
  ADP <=> ATP. ATP + NDP <=> ADP + Nucleoside triphosphate (R00331, EC 2.7.4.6). Catalysed by nucleoside-diphosphate kinase: ndk (A1122_11730).
  L-Glutamate 5-semialdehyde <=> L-Glutamyl 5-phosphate. L-Glutamate 5-semialdehyde + Orthophosphate + NADP+ <=> L-Glutamyl 5-phosphate + NADPH + H+ (R03313, EC 1.2.1.41). Catalysed by glutamate-5-semialdehyde dehydrogenase: proA (A1122_09875).
  N-Acetyl-L-glutamate 5-semialdehyde <=> N-Acetyl-L-glutamate 5-phosphate. N-Acetyl-L-glutamate 5-semialdehyde + Orthophosphate + NADP+ <=> N-Acetyl-L-glutamate 5-phosphate + NADPH + H+ (R03443, EC 1.2.1.38). Catalysed by N-acetyl-gamma-glutamyl-phosphate reductase: argC (A1122_06180).
  L-Ornithine <=> Putrescine. L-Ornithine <=> Putrescine + CO2 (R00670, EC 4.1.1.17). Catalysed by ornithine decarboxylase: A1122_00195.
  S-Adenosylmethioninamine + Putrescine <=> Spermidine. S-Adenosylmethioninamine + Putrescine <=> 5'-Methylthioadenosine + Spermidine (R01920, EC 2.5.1.16). Catalysed by spermidine synthase: A1122_08850.
  sn-Glycerol 3-phosphate <=> Glycerone phosphate. sn-Glycerol 3-phosphate + NAD+ <=> Glycerone phosphate + NADH + H+ (R00842, EC 1.1.1.94). Catalysed by glycerol-3-phosphate dehydrogenase (NAD(P)+): gpsA (A1122_04805).
  sn-Glycerol 3-phosphate <=> Glycerone phosphate. sn-Glycerol 3-phosphate + NADP+ <=> Glycerone phosphate + NADPH + H+ (R00844, EC 1.1.1.94). Catalysed by glycerol-3-phosphate dehydrogenase (NAD(P)+): gpsA.
  sn-Glycerol 3-phosphate <=> Glycerone phosphate. sn-Glycerol 3-phosphate + FAD <=> Glycerone phosphate + FADH2 (R00848, EC 1.1.5.3). Catalysed by glycerol-3-phosphate dehydrogenase: glpD (A1122_06135), glpA (A1122_06710); glycerol-3-phosphate dehydrogenase subunit B: A1122_06715; glycerol-3-phosphate dehydrogenase subunit C: glpC (A1122_06720).
  sn-Glycerol 3-phosphate <=> 1-Acyl-sn-glycerol 3-phosphate. sn-Glycerol 3-phosphate + Acyl-CoA <=> 1-Acyl-sn-glycerol 3-phosphate + CoA (R00851, EC 2.3.1.15). Catalysed by glycerol-3-phosphate O-acyltransferase: A1122_03575.
  sn-Glycerol 3-phosphate <=> 1-Acyl-sn-glycerol 3-phosphate. Acyl phosphate + sn-Glycerol 3-phosphate <=> 1-Acyl-sn-glycerol 3-phosphate + Orthophosphate (R12241, EC 2.3.1.275). Catalysed by acyl phosphate:glycerol-3-phosphate acyltransferase: A1122_01840.
  D-Ribulose 5-phosphate <=> D-Xylulose 5-phosphate (R01529, EC 5.1.3.1). Catalysed by ribulose-phosphate 3-epimerase: A1122_04370.
  2-Polyprenyl-6-methoxyphenol <=> 2-Polyprenyl-6-methoxy-1,4-benzoquinone. 2-Polyprenyl-6-methoxyphenol + Oxygen <=> 2-Polyprenyl-6-methoxy-1,4-benzoquinone + H2O (R08773, EC 1.14.13.-). Catalysed by 2-octaprenyl-6-methoxyphenol hydroxylase: A1122_00470.
  2-Polyprenyl-6-methoxy-1,4-benzoquinone <=> 2-Polyprenyl-3-methyl-6-methoxy-1,4-benzoquinone. 2-Polyprenyl-6-methoxy-1,4-benzoquinone + S-Adenosyl-L-methionine <=> 2-Polyprenyl-3-methyl-6-methoxy-1,4-benzoquinone + S-Adenosyl-L-homocysteine (R08774). Catalysed by demethylmenaquinone methyltransferase / 2-methoxy-6-polyprenyl-1,4-benzoquinol methylase: ubiE.
  2-Polyprenyl-3-methyl-6-methoxy-1,4-benzoquinone <=> 2-Polyprenyl-3-methyl-5-hydroxy-6-methoxy-1,4-benzoquinone. 2-Polyprenyl-3-methyl-6-methoxy-1,4-benzoquinone + Reduced acceptor + Oxygen <=> 2-Polyprenyl-3-methyl-5-hydroxy-6-methoxy-1,4-benzoquinone + Acceptor + H2O (R08775, EC 1.14.13.-). Catalysed by 3-demethoxyubiquinol 3-hydroxylase: ubiF.
  D-Fructose 6-phosphate <=> D-Fructose 1,6-bisphosphate. ATP + D-Fructose 6-phosphate <=> ADP + D-Fructose 1,6-bisphosphate (R00756, EC 2.7.1.11). Catalysed by 6-phosphofructokinase 1: A1122_04745.
  D-Fructose 1,6-bisphosphate <=> Glycerone phosphate + D-Glyceraldehyde 3-phosphate (R01068, EC 4.1.2.13). Catalysed by fructose-bisphosphate aldolase, class II: A1122_00405, A1122_06025.
  D-Glyceraldehyde 3-phosphate <=> Glycerone phosphate (R01015, EC 5.3.1.1). Catalysed by triosephosphate isomerase (TIM): tpiA (A1122_04710).
  D-Glyceraldehyde 3-phosphate <=> 3-Phospho-D-glyceroyl phosphate. D-Glyceraldehyde 3-phosphate + Orthophosphate + NAD+ <=> 3-Phospho-D-glyceroyl phosphate + NADH + H+ (R01061, EC 1.2.1.12). Catalysed by glyceraldehyde 3-phosphate dehydrogenase (phosphorylating): A1122_15370.
  D-Glyceraldehyde 3-phosphate + D-Fructose 6-phosphate <=> D-Erythrose 4-phosphate + D-Xylulose 5-phosphate. D-Fructose 6-phosphate + D-Glyceraldehyde 3-phosphate <=> D-Erythrose 4-phosphate + D-Xylulose 5-phosphate (R01067, EC 2.2.1.1). Catalysed by transketolase: A1122_00375, A1122_09365, A1122_09370.
  D-Glyceraldehyde 3-phosphate + Sedoheptulose 7-phosphate <=> D-Xylulose 5-phosphate + D-Ribose 5-phosphate. Sedoheptulose 7-phosphate + D-Glyceraldehyde 3-phosphate <=> D-Ribose 5-phosphate + D-Xylulose 5-phosphate (R01641, EC 2.2.1.1). Catalysed by transketolase: A1122_00375, A1122_09365, A1122_09370.
  D-Ribose 5-phosphate <=> 5-Phospho-alpha-D-ribose 1-diphosphate. ATP + D-Ribose 5-phosphate <=> AMP + 5-Phospho-alpha-D-ribose 1-diphosphate (R01049, EC 2.7.6.1). Catalysed by ribose-phosphate pyrophosphokinase: A1122_16105.
  D-Ribose 5-phosphate <=> D-Ribulose 5-phosphate (R01056, EC 5.3.1.6). Catalysed by ribose 5-phosphate isomerase A: A1122_00435, A1122_20355; ribose 5-phosphate isomerase B: A1122_09165.
  D-Glyceraldehyde 3-phosphate + Sedoheptulose 7-phosphate <=> D-Erythrose 4-phosphate + D-Fructose 6-phosphate. Sedoheptulose 7-phosphate + D-Glyceraldehyde 3-phosphate <=> D-Erythrose 4-phosphate + D-Fructose 6-phosphate (R08575, EC 2.2.1.2). Catalysed by transaldolase: A1122_02765.
  D-Fructose 6-phosphate <=> D-Fructose 1,6-bisphosphate. D-Fructose 1,6-bisphosphate + H2O <=> D-Fructose 6-phosphate + Orthophosphate (R00762, EC 3.1.3.11). Catalysed by fructose-1,6-bisphosphatase II: glpX (A1122_04690); fructose-1,6-bisphosphatase I: A1122_08295.
  2-Oxoadipate <=> Glutaryl-CoA. 2-Oxoadipate + CoA + NAD+ <=> Glutaryl-CoA + CO2 + NADH + H+ (R01933, EC 1.2.1.-). Catalysed by dihydrolipoyl dehydrogenase: A1122_06225, A1122_08815; 2-oxoglutarate dehydrogenase E2 component (dihydrolipoamide succinyltransferase): A1122_19425.
  Indole <=> L-Tryptophan. L-Serine + Indole <=> L-Tryptophan + H2O (R00674, EC 4.2.1.20). Catalysed by tryptophan synthase alpha chain: trpA; tryptophan synthase beta chain: A1122_15120.
  S-Adenosyl-L-methionine <=> S-Adenosylmethioninamine. S-Adenosyl-L-methionine + H+ <=> S-Adenosylmethioninamine + CO2 (R00178, EC 4.1.1.50). Catalysed by S-adenosylmethionine decarboxylase: A1122_08845.
  L-Arginine <=> Agmatine. L-Arginine <=> Agmatine + CO2 (R00566, EC 4.1.1.19). Catalysed by arginine decarboxylase: A1122_19900; arginine decarboxylase: A1122_00355.
  Agmatine <=> N-Carbamoylputrescine. Agmatine + H2O <=> N-Carbamoylputrescine + Ammonia (R01416, EC 3.5.3.12). Catalysed by agmatine deiminase: A1122_00310.
  Prephenate <=> 3-(4-Hydroxyphenyl)pyruvate. Prephenate + NAD+ <=> 3-(4-Hydroxyphenyl)pyruvate + CO2 + NADH + H+ (R01728, EC 1.3.1.12). Catalysed by chorismate mutase / prephenate dehydrogenase: tyrA.
  Isocitrate <=> Oxalosuccinate. Isocitrate + NADP+ <=> Oxalosuccinate + NADPH + H+ (R01899, EC 1.1.1.42). Catalysed by isocitrate dehydrogenase: A1122_17675.
  Oxalosuccinate <=> 2-Oxoglutarate. Oxalosuccinate <=> 2-Oxoglutarate + CO2 (R00268, EC 1.1.1.42). Catalysed by isocitrate dehydrogenase: A1122_17675.
  (S)-Malate <=> Fumarate. (S)-Malate <=> Fumarate + H2O (R01082, EC 4.2.1.2). Catalysed by fumarate hydratase, class I: A1122_09260; fumarate hydratase, class II: fumC (A1122_14825).
  D-Glucose 1-phosphate <=> alpha-D-Glucose 6-phosphate (R00959, EC 5.4.2.2). Catalysed by phosphoglucomutase: A1122_12645.
  alpha-D-Glucose 6-phosphate <=> beta-D-Glucose 6-phosphate (R02739, EC 5.1.3.15, 5.3.1.9). Catalysed by glucose-6-phosphate 1-epimerase: A1122_15375; glucose-6-phosphate isomerase: pgi (A1122_07275).
  beta-D-Glucose 6-phosphate <=> D-Glucono-1,5-lactone 6-phosphate. beta-D-Glucose 6-phosphate + NADP+ <=> D-Glucono-1,5-lactone 6-phosphate + NADPH + H+ (R02736, EC 1.1.1.363, 1.1.1.49). Catalysed by glucose-6-phosphate 1-dehydrogenase: A1122_15825.
  D-Glucono-1,5-lactone 6-phosphate <=> 6-Phospho-D-gluconate. D-Glucono-1,5-lactone 6-phosphate + H2O <=> 6-Phospho-D-gluconate (R02035, EC 3.1.1.31). Catalysed by 6-phosphogluconolactonase: A1122_19615.
  6-Phospho-D-gluconate <=> D-Ribulose 5-phosphate. 6-Phospho-D-gluconate + NADP+ <=> D-Ribulose 5-phosphate + CO2 + NADPH + H+ (R01528, EC 1.1.1.44). Catalysed by 6-phosphogluconate dehydrogenase: A1122_18195.
  6-Phospho-D-gluconate <=> D-Ribulose 5-phosphate. 6-Phospho-D-gluconate + NAD+ <=> D-Ribulose 5-phosphate + CO2 + NADH + H+ (R10221, EC 1.1.1.343). Catalysed by 6-phosphogluconate dehydrogenase: A1122_18195.
  beta-D-Glucose 6-phosphate <=> D-Glucono-1,5-lactone 6-phosphate. beta-D-Glucose 6-phosphate + NAD+ <=> D-Glucono-1,5-lactone 6-phosphate + NADH + H+ (R10907, EC 1.1.1.363). Catalysed by glucose-6-phosphate 1-dehydrogenase: A1122_15825.
  alpha-D-Glucose 6-phosphate <=> beta-D-Fructose 6-phosphate (R02740, EC 5.3.1.9). Catalysed by glucose-6-phosphate isomerase: pgi.
  alpha-D-Glucose 6-phosphate <=> D-Fructose 6-phosphate (R13199, EC 5.3.1.9). Catalysed by glucose-6-phosphate isomerase: pgi.
  D-Glucose 1-phosphate <=> D-Glucose 6-phosphate (R08639, EC 5.4.2.2). Catalysed by phosphoglucomutase: A1122_12645.
  D-Glucose 6-phosphate <=> D-Glucose. ATP + D-Glucose <=> ADP + D-Glucose 6-phosphate (R00299, EC 2.7.1.2). Catalysed by glucokinase: glk (A1122_11095).
  D-Gluconic acid <=> 6-Phospho-D-gluconate. ATP + D-Gluconic acid <=> ADP + 6-Phospho-D-gluconate (R01737, EC 2.7.1.12). Catalysed by gluconokinase: A1122_06055, A1122_13415.
  D-Glucose 6-phosphate <=> D-Fructose 6-phosphate (R00771, EC 5.3.1.9). Catalysed by glucose-6-phosphate isomerase: pgi.
  1D-myo-Inositol 3-phosphate <=> myo-Inositol. 1D-myo-Inositol 3-phosphate + H2O <=> myo-Inositol + Orthophosphate (R01187, EC 3.1.3.25). Catalysed by myo-inositol-1(or 4)-monophosphatase: A1122_11820.
  myo-Inositol <=> 2,4,6/3,5-Pentahydroxycyclohexanone. myo-Inositol + NAD+ <=> 2,4,6/3,5-Pentahydroxycyclohexanone + NADH + H+ (R01183, EC 1.1.1.18). Catalysed by myo-inositol 2-dehydrogenase / D-chiro-inositol 1-dehydrogenase: A1122_13215, A1122_13220.
  Starch <=> D-Glucose 1-phosphate. Starch + Orthophosphate <=> Amylose + D-Glucose 1-phosphate (R02111, EC 2.4.1.1). Catalysed by glycogen phosphorylase: A1122_06130; 4-alpha-glucanotransferase: malQ (A1122_04515).
  Starch <=> Maltose + Dextrin. Starch <=> Dextrin + Maltose (R02112, EC 3.2.1.1). Catalysed by alpha-amylase: malS (A1122_05420).
  Maltodextrin <=> Maltose. Maltodextrin + H2O <=> Maltose (R11262, EC 3.2.1.1). Catalysed by alpha-amylase: malS.
  L-Homoserine <=> O-Succinyl-L-homoserine. Succinyl-CoA + L-Homoserine <=> CoA + O-Succinyl-L-homoserine (R01777, EC 2.3.1.46). Catalysed by homoserine O-succinyltransferase/O-acetyltransferase: A1122_07220.
  Succinate <=> Succinyl-CoA. ATP + Succinate + CoA <=> ADP + Orthophosphate + Succinyl-CoA (R00405, EC 6.2.1.5). Catalysed by succinyl-CoA synthetase alpha subunit: A1122_19435; succinyl-CoA synthetase beta subunit: sucC (A1122_19430).
  Succinate <=> Fumarate. Quinone + Succinate <=> Hydroquinone + Fumarate (R02164, EC 1.3.5.1). Catalysed by succinate dehydrogenase flavoprotein subunit: sdhA (A1122_19410); succinate dehydrogenase iron-sulfur subunit: sdhB (A1122_19415); succinate dehydrogenase cytochrome b subunit: sdhC (A1122_19400); succinate dehydrogenase membrane anchor subunit: sdhD (A1122_19405); succinate dehydrogenase flavoprotein subunit: A1122_03330; succinate dehydrogenase iron-sulfur subunit: A1122_03335; succinate dehydrogenase subunit C: A1122_03340; succinate dehydrogenase subunit D: A1122_03345.
  L-Threonine <=> Glycine. L-Threonine <=> Glycine + Acetaldehyde (R00751, EC 4.1.2.48). Catalysed by threonine aldolase: A1122_18905.
  L-Threonine <=> 2-Oxobutanoate. L-Threonine <=> 2-Oxobutanoate + Ammonia (R00996, EC 4.3.1.19). Catalysed by threonine dehydratase: A1122_05375, A1122_06330.
  Fe-coproporphyrin III <=> Coproporphyrin III. Fe-coproporphyrin III + 2 H+ <=> Coproporphyrin III + Fe2+ (R11329, EC 4.99.1.9). Catalysed by protoporphyrin/coproporphyrin ferrochelatase: hemH.
  Aminofructose 6-phosphate <=> Iminoerythrose 4-phosphate. Aminofructose 6-phosphate + D-Ribose 5-phosphate <=> Iminoerythrose 4-phosphate + Sedoheptulose 7-phosphate (R06590, EC 2.2.1.1). Catalysed by transketolase: A1122_00375, A1122_09365, A1122_09370.
  AMP <=> ADP. ATP + AMP <=> 2 ADP (R00127, EC 2.7.4.3). Catalysed by adenylate kinase: adk (A1122_10370).
  IMP <=> 1-(5'-Phosphoribosyl)-5-formamido-4-imidazolecarboxamide. IMP + H2O <=> 1-(5'-Phosphoribosyl)-5-formamido-4-imidazolecarboxamide (R01127, EC 3.5.4.10). Catalysed by phosphoribosylaminoimidazolecarboxamide formyltransferase / IMP cyclohydrolase: purH (A1122_07210).
  IMP <=> Xanthosine 5'-phosphate. IMP + NAD+ + H2O <=> Xanthosine 5'-phosphate + NADH + H+ (R01130, EC 1.1.1.205). Catalysed by IMP dehydrogenase: A1122_11660.
  Xanthosine 5'-phosphate <=> Xanthine. Xanthosine 5'-phosphate + Diphosphate <=> Xanthine + 5-Phospho-alpha-D-ribose 1-diphosphate (R02142, EC 2.4.2.22, 2.4.2.8). Catalysed by hypoxanthine phosphoribosyltransferase: A1122_08865; xanthine phosphoribosyltransferase: A1122_09855.
  Xanthosine 5'-phosphate <=> Xanthosine. Xanthosine 5'-phosphate + H2O <=> Xanthosine + Orthophosphate (R02719, EC 3.1.3.5). Catalysed by 5'-nucleotidase: A1122_12975; 5'/3'-nucleotidase: surE (A1122_09140); 5'-nucleotidase / UDP-sugar diphosphatase: A1122_10495, A1122_10500.
  Xanthosine <=> Xanthine. Xanthosine + Orthophosphate <=> Xanthine + alpha-D-Ribose 1-phosphate (R02297, EC 2.4.2.1). Catalysed by purine-nucleoside phosphorylase: A1122_19740; purine-nucleoside phosphorylase: deoD (A1122_02880); purine/pyrimidine-nucleoside phosphorylase: A1122_09905.
  L-Asparagine <=> L-Aspartate. ATP + L-Aspartate + Ammonia <=> AMP + Diphosphate + L-Asparagine (R00483, EC 6.3.1.1). Catalysed by aspartate--ammonia ligase: A1122_05145.
  L-Asparagine <=> L-Aspartate. L-Asparagine + H2O <=> L-Aspartate + Ammonia (R00485, EC 3.5.1.1). Catalysed by L-asparaginase: ansA (A1122_15350), ansB (A1122_19055).
  Sulfate <=> Adenylyl sulfate. ATP + Sulfate <=> Diphosphate + Adenylyl sulfate (R00529, EC 2.7.7.4). Catalysed by sulfate adenylyltransferase subunit 1: cysN (A1122_09105); sulfate adenylyltransferase subunit 2: A1122_09100.
  L-Asparagine <=> L-Aspartate. ATP + L-Aspartate + L-Glutamine + H2O <=> AMP + Diphosphate + L-Asparagine + L-Glutamate (R00578, EC 6.3.5.4). Catalysed by asparagine synthase (glutamine-hydrolysing): asnB (A1122_12980).
  N-Acetylornithine <=> L-Ornithine. N-Acetylornithine + H2O <=> Acetate + L-Ornithine (R00669, EC 3.5.1.16). Catalysed by acetylornithine deacetylase: A1122_06175.
  Ethanol <=> Acetaldehyde. Ethanol + NAD+ <=> Acetaldehyde + NADH + H+ (R00754, EC 1.1.1.1). Catalysed by S-(hydroxymethyl)glutathione dehydrogenase / alcohol dehydrogenase: alcohol dehydrogenase class III (A1122_18405); acetaldehyde dehydrogenase / alcohol dehydrogenase: A1122_15255.
  5-Phosphoribosylamine <=> 5-Phospho-alpha-D-ribose 1-diphosphate. 5-Phosphoribosylamine + Diphosphate + L-Glutamate <=> L-Glutamine + 5-Phospho-alpha-D-ribose 1-diphosphate + H2O (R01072, EC 2.4.2.14). Catalysed by amidophosphoribosyltransferase: A1122_12175.
  L-Leucine <=> 4-Methyl-2-oxopentanoate. L-Leucine + 2-Oxoglutarate <=> 4-Methyl-2-oxopentanoate + L-Glutamate (R01090, EC 2.6.1.42). Catalysed by branched-chain amino acid aminotransferase: A1122_06320.
  Butanoyl-CoA <=> Crotonoyl-CoA. Butanoyl-CoA + NAD+ <=> Crotonoyl-CoA + NADH + H+ (R01171, EC 1.3.1.44). Catalysed by enoyl-[acyl-carrier protein] reductase / trans-2-enoyl-CoA reductase (NAD+): A1122_05295.
  alpha-D-Glucose <=> beta-D-Glucose (R01602, EC 5.1.3.3). Catalysed by aldose 1-epimerase: galM (A1122_19545).
  beta-D-Glucose <=> beta-D-Glucose 6-phosphate. ATP + beta-D-Glucose <=> ADP + beta-D-Glucose 6-phosphate (R01600, EC 2.7.1.2). Catalysed by glucokinase: glk.
  Apo-[acyl-carrier protein] <=> Acyl-carrier protein. CoA + Apo-[acyl-carrier protein] <=> Adenosine 3',5'-bisphosphate + Acyl-carrier protein (R01625, EC 2.7.8.7). Catalysed by holo-[acyl-carrier protein] synthase: acpS (A1122_11970); enterobactin synthetase component D / holo-[acyl-carrier protein] synthase: A1122_17995.
  alpha-D-Glucose <=> alpha-D-Glucose 6-phosphate. ATP + alpha-D-Glucose <=> ADP + alpha-D-Glucose 6-phosphate (R01786, EC 2.7.1.2). Catalysed by glucokinase: glk.
  (S)-3-Hydroxybutanoyl-CoA <=> Acetoacetyl-CoA. (S)-3-Hydroxybutanoyl-CoA + NAD+ <=> Acetoacetyl-CoA + NADH + H+ (R01975, EC 1.1.1.35). Catalysed by 3-hydroxyacyl-CoA dehydrogenase / enoyl-CoA hydratase / 3-hydroxybutyryl-CoA epimerase: fadJ (A1122_12310); 3-hydroxyacyl-CoA dehydrogenase / enoyl-CoA hydratase / 3-hydroxybutyryl-CoA epimerase / enoyl-CoA isomerase: fadB (A1122_07015).
  N-Acetylornithine <=> N-Acetyl-L-glutamate 5-semialdehyde. N-Acetylornithine + 2-Oxoglutarate <=> N-Acetyl-L-glutamate 5-semialdehyde + L-Glutamate (R02283, EC 2.6.1.11). Catalysed by acetylornithine/N-succinyldiaminopimelate aminotransferase: argD (A1122_04285).
  Prunasin <=> Mandelonitrile. Prunasin + H2O <=> Mandelonitrile + D-Glucose (R02558, EC 3.2.1.21). Catalysed by beta-glucosidase: A1122_01995, A1122_12025.
  Prunasin <=> Amygdalin. Prunasin + D-Glucose <=> Amygdalin + H2O (R02985, EC 3.2.1.21). Catalysed by beta-glucosidase: A1122_01995, A1122_12025.
  (S)-3-Hydroxybutanoyl-CoA <=> Crotonoyl-CoA. (S)-3-Hydroxybutanoyl-CoA <=> Crotonoyl-CoA + H2O (R03026, EC 4.2.1.17). Catalysed by 3-hydroxyacyl-CoA dehydrogenase / enoyl-CoA hydratase / 3-hydroxybutyryl-CoA epimerase: fadJ; 3-hydroxyacyl-CoA dehydrogenase / enoyl-CoA hydratase / 3-hydroxybutyryl-CoA epimerase / enoyl-CoA isomerase: fadB.
  5-Phosphoribosylamine <=> 5'-Phosphoribosylglycinamide. ATP + 5-Phosphoribosylamine + Glycine <=> ADP + Orthophosphate + 5'-Phosphoribosylglycinamide (R04144, EC 6.3.4.13). Catalysed by phosphoribosylamine---glycine ligase: A1122_07205.
  5'-Phosphoribosylglycinamide <=> 5'-Phosphoribosyl-N-formylglycinamide. 10-Formyltetrahydrofolate + 5'-Phosphoribosylglycinamide <=> Tetrahydrofolate + 5'-Phosphoribosyl-N-formylglycinamide (R04325, EC 2.1.2.2). Catalysed by phosphoribosylglycinamide formyltransferase 1: purN (A1122_11430).
  5'-Phosphoribosyl-N-formylglycinamide <=> 2-(Formamido)-N1-(5'-phosphoribosyl)acetamidine. ATP + 5'-Phosphoribosyl-N-formylglycinamide + L-Glutamine + H2O <=> ADP + Orthophosphate + 2-(Formamido)-N1-(5'-phosphoribosyl)acetamidine + L-Glutamate (R04463, EC 6.3.5.3). Catalysed by phosphoribosylformylglycinamidine synthase: A1122_11930.
  2-(Formamido)-N1-(5'-phosphoribosyl)acetamidine <=> Aminoimidazole ribotide. ATP + 2-(Formamido)-N1-(5'-phosphoribosyl)acetamidine <=> ADP + Orthophosphate + Aminoimidazole ribotide (R04208, EC 6.3.3.1). Catalysed by phosphoribosylformylglycinamidine cyclo-ligase: A1122_11425.
  Aminoimidazole ribotide <=> 5-Carboxyamino-1-(5-phospho-D-ribosyl)imidazole. ATP + Aminoimidazole ribotide + HCO3- <=> ADP + Orthophosphate + 5-Carboxyamino-1-(5-phospho-D-ribosyl)imidazole (R07404, EC 6.3.4.18). Catalysed by 5-(carboxyamino)imidazole ribonucleotide synthase: A1122_10575.
  5-Carboxyamino-1-(5-phospho-D-ribosyl)imidazole <=> 1-(5-Phospho-D-ribosyl)-5-amino-4-imidazolecarboxylate (R07405, EC 5.4.99.18). Catalysed by 5-(carboxyamino)imidazole ribonucleotide mutase: A1122_10580.
  1-(5-Phospho-D-ribosyl)-5-amino-4-imidazolecarboxylate <=> 1-(5'-Phosphoribosyl)-5-amino-4-(N-succinocarboxamide)-imidazole. ATP + 1-(5-Phospho-D-ribosyl)-5-amino-4-imidazolecarboxylate + L-Aspartate <=> ADP + Orthophosphate + 1-(5'-Phosphoribosyl)-5-amino-4-(N-succinocarboxamide)-imidazole (R04591, EC 6.3.2.6). Catalysed by phosphoribosylaminoimidazole-succinocarboxamide synthase: A1122_10670.
  1-(5'-Phosphoribosyl)-5-amino-4-(N-succinocarboxamide)-imidazole <=> 1-(5'-Phosphoribosyl)-5-amino-4-imidazolecarboxamide. 1-(5'-Phosphoribosyl)-5-amino-4-(N-succinocarboxamide)-imidazole <=> Fumarate + 1-(5'-Phosphoribosyl)-5-amino-4-imidazolecarboxamide (R04559, EC 4.3.2.2). Catalysed by adenylosuccinate lyase: A1122_17700.
  1-(5'-Phosphoribosyl)-5-amino-4-imidazolecarboxamide <=> 1-(5'-Phosphoribosyl)-5-formamido-4-imidazolecarboxamide. 10-Formyltetrahydrofolate + 1-(5'-Phosphoribosyl)-5-amino-4-imidazolecarboxamide <=> Tetrahydrofolate + 1-(5'-Phosphoribosyl)-5-formamido-4-imidazolecarboxamide (R04560, EC 2.1.2.3). Catalysed by phosphoribosylaminoimidazolecarboxamide formyltransferase / IMP cyclohydrolase: purH.
  5'-Phosphoribosylglycinamide <=> 5'-Phosphoribosyl-N-formylglycinamide. Formate + ATP + 5'-Phosphoribosylglycinamide <=> ADP + Orthophosphate + 5'-Phosphoribosyl-N-formylglycinamide (R06974, EC 6.3.1.21). Catalysed by phosphoribosylglycinamide formyltransferase 2: purT (A1122_16990).
  (2S,3S)-3-Hydroxy-2-methylbutanoyl-CoA <=> 2-Methylacetoacetyl-CoA. (2S,3S)-3-Hydroxy-2-methylbutanoyl-CoA + NAD+ <=> 2-Methylacetoacetyl-CoA + NADH + H+ (R04203, EC 1.1.1.35). Catalysed by 3-hydroxyacyl-CoA dehydrogenase / enoyl-CoA hydratase / 3-hydroxybutyryl-CoA epimerase: fadJ; 3-hydroxyacyl-CoA dehydrogenase / enoyl-CoA hydratase / 3-hydroxybutyryl-CoA epimerase / enoyl-CoA isomerase: fadB.
  (2S,3S)-3-Hydroxy-2-methylbutanoyl-CoA <=> 2-Methylbut-2-enoyl-CoA. (2S,3S)-3-Hydroxy-2-methylbutanoyl-CoA <=> 2-Methylbut-2-enoyl-CoA + H2O (R04204, EC 4.2.1.17). Catalysed by 3-hydroxyacyl-CoA dehydrogenase / enoyl-CoA hydratase / 3-hydroxybutyryl-CoA epimerase: fadJ; 3-hydroxyacyl-CoA dehydrogenase / enoyl-CoA hydratase / 3-hydroxybutyryl-CoA epimerase / enoyl-CoA isomerase: fadB.
  2-Octaprenyl-6-methoxy-1,4-benzoquinone <=> 2-Octaprenyl-3-methyl-6-methoxy-1,4-benzoquinone. 2-Octaprenyl-6-methoxy-1,4-benzoquinone + S-Adenosyl-L-methionine <=> 2-Octaprenyl-3-methyl-6-methoxy-1,4-benzoquinone + S-Adenosyl-L-homocysteine (R04990). Catalysed by demethylmenaquinone methyltransferase / 2-methoxy-6-polyprenyl-1,4-benzoquinol methylase: ubiE.
  2-Octaprenyl-3-methyl-5-hydroxy-6-methoxy-1,4-benzoquinone <=> Ubiquinone-8. 2-Octaprenyl-3-methyl-5-hydroxy-6-methoxy-1,4-benzoquinone + S-Adenosyl-L-methionine <=> Ubiquinone-8 + S-Adenosyl-L-homocysteine (R05614, EC 2.1.1.64). Catalysed by 2-polyprenyl-6-hydroxyphenyl methylase / 3-demethylubiquinone-9 3-methyltransferase: A1122_19965.
  UDP-glucose <=> D-Glucose 1-phosphate. UTP + D-Glucose 1-phosphate <=> Diphosphate + UDP-glucose (R00289, EC 2.7.7.9). Catalysed by UTP--glucose-1-phosphate uridylyltransferase: A1122_18200, A1122_18205.
  D-Fructose <=> D-Fructose 6-phosphate. ATP + D-Fructose <=> ADP + D-Fructose 6-phosphate (R00760, EC 2.7.1.4). Catalysed by fructokinase: A1122_09915.
  Sucrose <=> D-Fructose. Sucrose + H2O <=> D-Fructose + D-Glucose (R00801, EC 3.2.1.20). Catalysed by alpha-glucosidase: A1122_00800, A1122_09965.
  Enzyme N6-(dihydrolipoyl)lysine + NAD+ <=> Enzyme N6-(lipoyl)lysine + NADH + H+ (R07618, EC 1.8.1.4). Catalysed by dihydrolipoyl dehydrogenase: A1122_06225, A1122_08815.
  Sinigrin-6-phosphate + H2O <=> Allyl isothiocyanate + Sulfate + D-Glucose 6-phosphate (R13792, EC 3.2.1.86). Catalysed by 6-phospho-beta-glucosidase: A1122_20175.

## Other genes on the map
  glpE (A1122_04535): thiosulfate sulfurtransferase [K02439; EC 2.8.1.1]
  A1122_17905: putative phosphate acyltransferase [K03621; EC 2.3.1.274]
  A1122_00315: putative carbon-nitrogen hydrolase [K12251; EC 3.5.1.53]
  A1122_08515: sterol-binding domain-containing protein [K24843]

## Modules complete in this genome
  Valine/isoleucine biosynthesis, pyruvate => valine / 2-oxobutanoate => isoleucine (M00019)
  Cysteine biosynthesis, serine => cysteine (M00021)
  Shikimate pathway, phosphoenolpyruvate + erythrose-4P => chorismate (M00022)
  Tryptophan biosynthesis, chorismate => tryptophan (M00023)
  Phenylalanine biosynthesis, chorismate => phenylpyruvate => phenylalanine (M00024)
  Riboflavin biosynthesis, plants and bacteria, GTP => riboflavin/FMN/FAD (M00125)
  Histidine biosynthesis, PRPP => histidine (M00026)
  Glyoxylate cycle (M00012)
  Menaquinone biosynthesis, chorismate (+ polyprenyl-PP) => menaquinol (M00116)
  Ubiquinone biosynthesis, prokaryotes, chorismate (+ polyprenyl-PP) => ubiquinol (M00117)
  Pantothenate biosynthesis, valine/L-aspartate => pantothenate (M00119)
  Threonine biosynthesis, aspartate => homoserine => threonine (M00018)
  Heme biosynthesis, plants and bacteria, glutamate => heme (M00121)
  Leucine biosynthesis, 2-oxoisovalerate => 2-oxoisocaproate (M00432)
  Siroheme biosynthesis, glutamyl-tRNA => siroheme (M00846)
  Aerobactin biosynthesis, lysine => aerobactin (M00918)
  Ubiquinone biosynthesis, O2-independent, prokaryotes, chorismate (+ polyprenyl-PP) => ubiquinol (M00989)

## Related pathways
  Glycolysis / Gluconeogenesis; Citrate cycle (TCA cycle); Pentose phosphate pathway; Ascorbate and aldarate metabolism; Ubiquinone and other terpenoid-quinone biosynthesis; Arginine biosynthesis; Purine metabolism; Alanine, aspartate and glutamate metabolism; Glycine, serine and threonine metabolism; Monobactam biosynthesis; Cysteine and methionine metabolism; Valine, leucine and isoleucine degradation; Valine, leucine and isoleucine biosynthesis; Lysine biosynthesis; Carbapenem biosynthesis; Histidine metabolism; Tryptophan metabolism; Phenylalanine, tyrosine and tryptophan biosynthesis; Novobiocin biosynthesis; Phosphonate and phosphinate metabolism; Cyanoamino acid metabolism; Starch and sucrose metabolism; Streptomycin biosynthesis; Polyketide sugar unit biosynthesis; Acarbose and validamycin biosynthesis; Glycerophospholipid metabolism; alpha-Linolenic acid metabolism; Glyoxylate and dicarboxylate metabolism; Butanoate metabolism; Riboflavin metabolism; Pantothenate and CoA biosynthesis; Porphyrin metabolism; Terpenoid backbone biosynthesis; Biosynthesis of various other secondary metabolites; Biosynthesis of various plant secondary metabolites; Biosynthesis of siderophore group nonribosomal peptides
